A KEGG organism pathway
Organism: Colwellia sp. Arc7-635 (Prokaryotes > Bacteria > other Gammaproteobacteria > Colwellia)
Genes are placed on KEGG's reference pathway by orthology. The organism may not use every step.

[Genes]
- fliE (EKO29_16845): flagellar hook-basal body complex protein FliE [K02408]
- fliF (EKO29_16840): flagellar basal body M-ring protein FliF [K02409]
- fliG (EKO29_16835): flagellar motor switch protein FliG [K02410]
- fliH (EKO29_16830): flagellar assembly protein FliH [K02411]
- fliI (EKO29_16825): flagellar protein export ATPase FliI [K02412; EC 7.4.2.8]
- fliJ (EKO29_16820): flagellar export protein FliJ [K02413]
- EKO29_16815: flagellar hook-length control protein FliK [K02414]
- fliL (EKO29_16810): flagellar basal body-associated protein FliL [K02415]
- fliL (EKO29_19315): flagellar basal body-associated protein FliL [K02415]
- fliM (EKO29_16805): flagellar motor switch protein FliM [K02416]
- fliN (EKO29_16800): flagellar motor switch protein FliN [K02417]
- fliO (EKO29_16795): flagellar biosynthetic protein FliO [K02418]
- fliP (EKO29_16790): flagellar biosynthetic protein FliP [K02419]
- fliQ (EKO29_16785): flagellar biosynthetic protein FliQ [K02420]
- fliR (EKO29_16780): flagellar type III secretion system protein FliR [K02421]
- flhA (EKO29_16770): flagellar biosynthesis protein FlhA [K02400]
- flhB (EKO29_16775): flagellar biosynthesis protein FlhB [K02401]
- flgA (EKO29_17000): flagellar basal body P-ring formation protein FlgA [K02386]
- flgB (EKO29_16985): flagellar basal body rod protein FlgB [K02387]
- flgC (EKO29_16980): flagellar basal body rod protein FlgC [K02388]
- EKO29_16975: flagellar hook assembly protein FlgD [K02389]
- flgE (EKO29_16970): flagellar hook protein FlgE [K02390]
- flgF (EKO29_16965): flagellar basal-body rod protein FlgF [K02391]
- flgG (EKO29_16960): flagellar basal-body rod protein FlgG [K02392]
- flgH (EKO29_16955): flagellar basal body L-ring protein FlgH [K02393]
- EKO29_16950: flagellar basal body P-ring protein FlgI [K02394]
- flgJ (EKO29_16945): flagellar assembly peptidoglycan hydrolase FlgJ [K02395]
- flgK (EKO29_16940): flagellar hook-associated protein FlgK [K02396]
- flgL (EKO29_16935): flagellar hook-associated protein 3 [K02397]
- EKO29_17015: flagellar biosynthesis protein FlgP [K09860]
- EKO29_18365: sel1 repeat family protein [K21217]
- EKO29_06190: OmpA family protein [K21218]
- EKO29_16925: flagellin FliC [K02406]
- EKO29_16930: flagellin FliC [K02406]
- EKO29_16915: hypothetical protein [K02407]
- fliS (EKO29_16910): flagellar export chaperone FliS [K02422]
- pomA (EKO29_17345): flagellar motor protein PomA [K02556]
- EKO29_16730: flagellar motor protein [K02556]
- motB (EKO29_17340): flagellar motor protein MotB [K02557]
- EKO29_16725: chemotaxis protein MotB [K02557]
- flgM (EKO29_17005): flagellar biosynthesis anti-sigma factor FlgM [K02398]
- EKO29_17010: flagellar protein FlgN [K02399]
- rpoD (EKO29_03920): RNA polymerase sigma factor RpoD [K03086]
- EKO29_16860: sigma-54-dependent Fis family transcriptional regulator [K10941]
- EKO29_18545: RNA polymerase factor sigma-54 [K03092]
- EKO29_16850: sigma-54-dependent Fis family transcriptional regulator [K10943]
- EKO29_16755: RNA polymerase sigma factor FliA [K02405]

Name of this pathway: Flagellar assembly - Colwellia sp. Arc7-635
KEGG pathway cov02040
Class: Cellular Processes > Cell motility
